One subsystem of AGORA2 Staphylococcus aureus subsp aureus 21178, a genome-scale metabolic model of Staphylococcus aureus subsp aureus 21178, version 2.01: 9 reactions and 9 genes.

1. tRNA uracil 4-sulfurtransferase
   Adenylyl-[ThiS protein] + S-sulfanylcysteine-[IscS protein] + NADPH ⇌ AMP + HS-[IscS protein] + NADP+ + Thiocarboxy-[ThiS protein]  (cytosol)
   Genes: 904724.3.2488_21.peg

2. thiazole phosphate synthesis
   ATP + L-cysteine + 1-deoxy-D-xylulose 5-phosphate + L-tyrosine → 4-Hydroxy-benzyl alcohol + 4-Methyl-5-(2-phosphoethyl)-thiazole + L-alanine + AMP + CO2 + H2O + H+ + Diphosphate  (cytosol)
   Genes: unknown genes and SA21178_RS06875 and unknown genes

3. thiamine-phosphate diphosphorylase, EC 2.5.1.3
   2-Methyl-4-amino-5-hydroxymethylpyrimidine diphosphate + 4-Methyl-5-(2-phosphoethyl)-thiazole + H+ → Diphosphate + Thiamin monophosphate  (cytosol)
   Genes: SA21178_RS05125

4. Thiamine-phosphate diphosphorylase
   2-Methyl-4-amino-5-hydroxymethylpyrimidine diphosphate + 4-Methyl-5-[2-(phosphonooxy)ethyl]-1,3-thiazole-2-carboxylate + 2 H+ ⇌ CO2 + Diphosphate + Thiamin monophosphate  (cytosol)
   Genes: 904724.3.263_5.peg

5. Thiamin Pyrophosphokinase (Ec 2.7.6.2)
   ATP + Thiamin → AMP + H+ + Thiamine diphosphate  (cytosol)
   Genes: SA21178_RS17805

6. thiaminase, EC 3.5.99.2
   H2O + Thiamin → 4-Amino-5-hydroxymethyl-2-methylpyrimidine + 4-Methyl-5-(2-hydroxyethyl)-thiazole + H+  (cytosol)
   Genes: SA21178_RS05140

7. hydroxymethylpyrimidine kinase (ATP), EC 2.7.1.49
   4-Amino-5-hydroxymethyl-2-methylpyrimidine + ATP → 4-Amino-2-methyl-5-phosphomethylpyrimidine + ADP + H+  (cytosol)
   Genes: SA21178_RS05135

8. phosphomethylpyrimidine kinase, EC 2.7.4.7
   4-Amino-2-methyl-5-phosphomethylpyrimidine + ATP → 2-Methyl-4-amino-5-hydroxymethylpyrimidine diphosphate + ADP  (cytosol)
   Genes: 904724.3.265_18.peg

9. hydroxyethylthiazole kinase, EC 2.7.1.50
   4-Methyl-5-(2-hydroxyethyl)-thiazole + ATP → 4-Methyl-5-(2-phosphoethyl)-thiazole + ADP + H+  (cytosol)
   Genes: SA21178_RS05130

Genes: SA21178_RS05130, SA21178_RS05135, 904724.3.265_18.peg, 904724.3.2488_21.peg, SA21178_RS06875, SA21178_RS17805, SA21178_RS05140, SA21178_RS05125, 904724.3.263_5.peg

Subsystem: Thiamine metabolism